# Cardiolipin Biosynthesis CL(a-13:0/a-21:0/i-17:0/i-13:0) (SMP0044816, PW045720)

Organism: Homo sapiens
Category: Disease

## Summary
Cardiolipin (CL) is an important component of the inner mitochondrial membrane where it constitutes about 20% of the total lipid composition. It is essential for the optimal function of numerous enzymes that are involved in mitochondrial energy metabolism. (Wikipedia) Cardiolipin biosynthesis occurs mainly in the mitochondria, but there also exists an alternative synthesis route for CDP-diacylglycerol that takes place in the endoplasmic reticulum. This second route may supplement this pathway. All membrane-localized enzymes are coloured dark green in the image. First, dihydroxyacetone phosphate (or glycerone phosphate) from glycolysis is used by the cytosolic enzyme glycerol-3-phosphate dehydrogenase [NAD(+)] to synthesize sn-glycerol 3-phosphate. Second, the mitochondrial outer membrane enzyme glycerol-3-phosphate acyltransferase esterifies an acyl-group to the sn-1 position of sn-glycerol 3-phosphate to form 1-acyl-sn-glycerol 3-phosphate (lysophosphatidic acid or LPA). Third, the enzyme 1-acyl-sn-glycerol-3-phosphate acyltransferase converts LPA into phosphatidic acid (PA or 1,2-diacyl-sn-glycerol 3-phosphate) by esterifying an acyl-group to the sn-2 position of the glycerol backbone. PA is then transferred to the inner mitochondrial membrane to continue cardiolipin synthesis. Fourth, magnesium-dependent phosphatidate cytidylyltransferase catalyzes the conversion of PA into CDP-diacylglycerol. Fifth, CDP-diacylglycerol--glycerol-3-phosphate 3-phosphatidyltransferase synthesizes phosphatidylglycerophosphate (PGP). Sixth, phosphatidylglycerophosphatase and protein-tyrosine phosphatase dephosphorylates PGP to form phosphatidylglycerol (PG). Last, cardiolipin synthase catalyzes the synthesis of cardiolipin by transferring a phosphatidyl group from a second CDP-diacylglycerol to PG. It requires a divalent metal cation cofactor. Newly synthesized cardiolipins undergo remodeling, a process carried out by the enzyme tafazzin. A mutated tafazzin gene disrupts this post-synthetic remodeling and causes Barth syndrome (BTHS), an X-linked human disease (PMID: 16973164). BTHS patients seem to lack acyl specificity and consequently, many potential cardiolipin species can exist (PMID: 16226238).

## Steps
1. NADH + Dihydroxyacetone phosphate + Hydrogen Ion => NAD + Glycerol 3-phosphate; catalyst: Glycerol-3-phosphate dehydrogenase [NAD(+)], cytoplasmic (GPD1)
2. Anteisotridecanoyl-CoA + Glycerol 3-phosphate => Coenzyme A + LPA(a-13:0/0:0); catalyst: Glycerol-3-phosphate acyltransferase 1, mitochondrial (GPAM)
3. Anteisoheneicosanoyl-CoA + LPA(a-13:0/0:0) => Coenzyme A + PA(a-13:0/a-21:0); catalyst: 1-acyl-sn-glycerol-3-phosphate acyltransferase epsilon (AGPAT5)
4. Cytidine triphosphate + PA(a-13:0/a-21:0) => CDP-DG(a-13:0/a-21:0) + Pyrophosphate; catalyst: Phosphatidate cytidylyltransferase 2 (CDS2); EC 2.7.7.41
5. CDP-DG(a-13:0/a-21:0) + Glycerol 3-phosphate => Cytidine monophosphate + PGP(a-13:0/a-21:0); catalyst: CDP-diacylglycerol--glycerol-3-phosphate 3-phosphatidyltransferase, mitochondrial (PGS1); EC 2.7.8.5
6. PGP(a-13:0/a-21:0) + Water => PG(a-13:0/a-21:0) + Phosphate; catalyst: Phosphatidylglycerophosphatase and protein-tyrosine phosphatase 1 (PTPMT1)
7. PG(a-13:0/a-21:0) + CDP-DG(i-17:0/i-13:0) => Cytidine monophosphate + CL(a-13:0/a-21:0/i-17:0/i-13:0); catalyst: Cardiolipin synthase (CRLS1)

## Linked pathways
Glycolysis via Dihydroxyacetone phosphate

## Proteins
Phosphatidate cytidylyltransferase 2 (CDS2, O95674); Cardiolipin synthase (CRLS1, Q9UJA2); CDP-diacylglycerol--glycerol-3-phosphate 3-phosphatidyltransferase, mitochondrial (PGS1, Q32NB8); Glycerol-3-phosphate acyltransferase 1, mitochondrial (GPAM, Q9HCL2); Glycerol-3-phosphate dehydrogenase [NAD(+)], cytoplasmic (GPD1, P21695); Phosphatidylglycerophosphatase and protein-tyrosine phosphatase 1 (PTPMT1, Q8WUK0); 1-acyl-sn-glycerol-3-phosphate acyltransferase epsilon (AGPAT5, Q9NUQ2)

## Metabolites
Anteisoheneicosanoyl-CoA; Anteisotridecanoyl-CoA; CDP-DG(a-13:0/a-21:0); CDP-DG(i-17:0/i-13:0); CL(a-13:0/a-21:0/i-17:0/i-13:0); Coenzyme A; Cytidine monophosphate; Cytidine triphosphate; Dihydroxyacetone phosphate; Glycerol 3-phosphate; Hydrogen Ion; LPA(a-13:0/0:0); NAD; NADH; PA(a-13:0/a-21:0); PG(a-13:0/a-21:0); PGP(a-13:0/a-21:0); Phosphate; Pyrophosphate; Water

## References
PMID 16678169, PMID 21173190, PMID 22409430, PMID 18238778, PMID 16460752, PMID 24549054, PMID 7772607, PMID 14702039, PMID 17974005